A KEGG organism pathway
Organism: Paraclostridium sordellii (Prokaryotes > Bacteria > Clostridia > Paraclostridium)
The steps and any description are KEGG's general ones. This genome's genes are matched to them by orthology.
Only part of this genome's gene assignments is listed here.

Reactions
Nitrite => Ammonia. Ammonia + 2 H2O + 6 Oxidized ferredoxin <=> Nitrite + 6 Reduced ferredoxin + 6 H+ (R00790, EC 1.7.7.1). Catalysed by ferredoxin-nitrite reductase: RSJ16_11430.

Name of this pathway: Nitrogen cycle - Paraclostridium sordellii
KEGG pathway psor01310
Class: Pathway map

This map is essentially the same as map00910 Nitrogen metabolism, but an emphasis here is how chemical compounds are transformed as a biogeochemical cycle and how different microorganisms are involved in specific transformation processes represented by KEGG module M numbers. They include: nitrogen fixation of converting atmospheric nitrogen to ammonia by diazotrophs, such as Rhizobium and Klebsiella, nitrification or oxidation of ammonia to nitrite and nitrate by denitrifying bacteria, such as Nitrosospira, denitrification or reduction of nitrate ultimately to molecular nitrogen by denitrifying bacteria, such as Pseudomonas, dissimilatory nitrate reduction from nitrate to ammonia by many bacteria including Enterobacteria, and annamox or anaerobic ammonium oxidation for conversion of nitrite and ammonium ion directly to molecular nitrogen by certain Planctomycetota. In the nitrogen cycle, eukaryotes are involved only in the energy-consuming assimilatory nitrate reduction. More details of organism groups responsible for each transformation step can be viewed from Taxonomy mapping.
